Fatty acid metabolism - Pseudodesulfovibrio aespoeensis
KEGG pathway das01212
Organism: Pseudodesulfovibrio aespoeensis (Prokaryotes > Bacteria > Thermodesulfobacteriota > Pseudodesulfovibrio)
The steps and any description are KEGG's general ones. This genome's genes are matched to them by orthology.
Class: Pathway map

Fatty acid biosynthesis, initiation (module M00082, partly present)
1. Acetyl-CoA => Malonyl-CoA. ATP + Acetyl-CoA + HCO3- <=> ADP + Orthophosphate + Malonyl-CoA (R00742, EC 6.4.1.2). Catalysed by acetyl-CoA carboxylase, biotin carboxylase subunit: Daes_2081; acetyl-CoA carboxylase carboxyl transferase subunit alpha: Daes_1451, Daes_2080.
2. Malonyl-CoA => Malonyl-[acyl-carrier protein]. Malonyl-CoA + Acyl-carrier protein <=> CoA + Malonyl-[acyl-carrier protein] (R01626, EC 2.3.1.39). Catalysed by [acyl-carrier-protein] S-malonyltransferase: Daes_3167.
3. From the substrate of step 1: Acetyl-CoA => Acetyl-[acyl-carrier protein]. Reaction R01624. No gene is listed for this step.
4. Acetyl-[acyl-carrier protein] + Malonyl-[acyl-carrier protein] => Acetoacetyl-[acp]. Acetyl-[acyl-carrier protein] + Malonyl-[acyl-carrier protein] <=> Acetoacetyl-[acp] + CO2 + Acyl-carrier protein (R04355, EC 2.3.1.179). Catalysed by 3-oxoacyl-[acyl-carrier-protein] synthase II: Daes_2794.
Alternative to steps 3-4: Acetyl-CoA + Malonyl-[acyl-carrier protein] => Acetoacetyl-[acp]. Acetyl-CoA + Malonyl-[acyl-carrier protein] <=> Acetoacetyl-[acp] + CoA + CO2 (R10707, EC 2.3.1.180). Catalysed by 3-oxoacyl-[acyl-carrier-protein] synthase III: Daes_2797.

Further reactions
Acetoacetyl-[acp] => (3R)-3-Hydroxybutanoyl-[acyl-carrier protein]. (3R)-3-Hydroxybutanoyl-[acyl-carrier protein] + NADP+ <=> Acetoacetyl-[acp] + NADPH + H+ (R04533, EC 1.1.1.100). Catalysed by 3-oxoacyl-[acyl-carrier protein] reductase: Daes_1968, Daes_2796.
(3R)-3-Hydroxybutanoyl-[acyl-carrier protein] => But-2-enoyl-[acyl-carrier protein]. (3R)-3-Hydroxybutanoyl-[acyl-carrier protein] <=> But-2-enoyl-[acyl-carrier protein] + H2O (R04428, EC 4.2.1.59). Catalysed by 3-hydroxyacyl-[acyl-carrier-protein] dehydratase: Daes_1402.
Butyryl-[acp] + Malonyl-[acyl-carrier protein] => 3-Oxohexanoyl-[acp]. Butyryl-[acp] + Malonyl-[acyl-carrier protein] <=> 3-Oxohexanoyl-[acp] + CO2 + Acyl-carrier protein (R04952, EC 2.3.1.179). Catalysed by 3-oxoacyl-[acyl-carrier-protein] synthase II: Daes_2794.
3-Oxohexanoyl-[acp] => (3R)-3-Hydroxyhexanoyl-[acyl-carrier protein]. (3R)-3-Hydroxyhexanoyl-[acyl-carrier protein] + NADP+ <=> 3-Oxohexanoyl-[acp] + NADPH + H+ (R04953, EC 1.1.1.100). Catalysed by 3-oxoacyl-[acyl-carrier protein] reductase: Daes_1968, Daes_2796.
(3R)-3-Hydroxyhexanoyl-[acyl-carrier protein] => trans-Hex-2-enoyl-[acp]. (3R)-3-Hydroxyhexanoyl-[acyl-carrier protein] <=> trans-Hex-2-enoyl-[acp] + H2O (R04954, EC 4.2.1.59). Catalysed by 3-hydroxyacyl-[acyl-carrier-protein] dehydratase: Daes_1402.
Hexanoyl-[acp] + Malonyl-[acyl-carrier protein] => 3-Oxooctanoyl-[acp]. Hexanoyl-[acp] + Malonyl-[acyl-carrier protein] <=> 3-Oxooctanoyl-[acp] + CO2 + Acyl-carrier protein (R04957, EC 2.3.1.179). Catalysed by 3-oxoacyl-[acyl-carrier-protein] synthase II: Daes_2794.
3-Oxooctanoyl-[acp] => (3R)-3-Hydroxyoctanoyl-[acyl-carrier protein]. (3R)-3-Hydroxyoctanoyl-[acyl-carrier protein] + NADP+ <=> 3-Oxooctanoyl-[acp] + NADPH + H+ (R04536, EC 1.1.1.100). Catalysed by 3-oxoacyl-[acyl-carrier protein] reductase: Daes_1968, Daes_2796.
(3R)-3-Hydroxyoctanoyl-[acyl-carrier protein] => trans-Oct-2-enoyl-[acp]. (3R)-3-Hydroxyoctanoyl-[acyl-carrier protein] <=> trans-Oct-2-enoyl-[acp] + H2O (R04537, EC 4.2.1.59). Catalysed by 3-hydroxyacyl-[acyl-carrier-protein] dehydratase: Daes_1402.
Octanoyl-[acp] + Malonyl-[acyl-carrier protein] => 3-Oxodecanoyl-[acp]. Octanoyl-[acp] + Malonyl-[acyl-carrier protein] <=> 3-Oxodecanoyl-[acp] + CO2 + Acyl-carrier protein (R04960, EC 2.3.1.179). Catalysed by 3-oxoacyl-[acyl-carrier-protein] synthase II: Daes_2794.
3-Oxodecanoyl-[acp] => (3R)-3-Hydroxydecanoyl-[acyl-carrier protein]. (3R)-3-Hydroxydecanoyl-[acyl-carrier protein] + NADP+ <=> 3-Oxodecanoyl-[acp] + NADPH (R04534, EC 1.1.1.100). Catalysed by 3-oxoacyl-[acyl-carrier protein] reductase: Daes_1968, Daes_2796.
(3R)-3-Hydroxydecanoyl-[acyl-carrier protein] => trans-Dec-2-enoyl-[acp]. (3R)-3-Hydroxydecanoyl-[acyl-carrier protein] <=> trans-Dec-2-enoyl-[acp] + H2O (R04535, EC 4.2.1.59). Catalysed by 3-hydroxyacyl-[acyl-carrier-protein] dehydratase: Daes_1402.
Decanoyl-[acp] + Malonyl-[acyl-carrier protein] => 3-Oxododecanoyl-[acp]. Decanoyl-[acp] + Malonyl-[acyl-carrier protein] <=> 3-Oxododecanoyl-[acp] + CO2 + Acyl-carrier protein (R04963, EC 2.3.1.179). Catalysed by 3-oxoacyl-[acyl-carrier-protein] synthase II: Daes_2794.
3-Oxododecanoyl-[acp] => (3R)-3-Hydroxydodecanoyl-[acyl-carrier protein]. (3R)-3-Hydroxydodecanoyl-[acyl-carrier protein] + NADP+ <=> 3-Oxododecanoyl-[acp] + NADPH + H+ (R04964, EC 1.1.1.100). Catalysed by 3-oxoacyl-[acyl-carrier protein] reductase: Daes_1968, Daes_2796.
(3R)-3-Hydroxydodecanoyl-[acyl-carrier protein] => trans-Dodec-2-enoyl-[acp]. (3R)-3-Hydroxydodecanoyl-[acyl-carrier protein] <=> trans-Dodec-2-enoyl-[acp] + H2O (R04965, EC 4.2.1.59). Catalysed by 3-hydroxyacyl-[acyl-carrier-protein] dehydratase: Daes_1402.
Dodecanoyl-[acyl-carrier protein] + Malonyl-[acyl-carrier protein] => 3-Oxotetradecanoyl-[acp]. Dodecanoyl-[acyl-carrier protein] + Malonyl-[acyl-carrier protein] <=> 3-Oxotetradecanoyl-[acp] + CO2 + Acyl-carrier protein (R04726, EC 2.3.1.179). Catalysed by 3-oxoacyl-[acyl-carrier-protein] synthase II: Daes_2794.
3-Oxotetradecanoyl-[acp] => (3R)-3-Hydroxytetradecanoyl-[acyl-carrier protein]. (3R)-3-Hydroxytetradecanoyl-[acyl-carrier protein] + NADP+ <=> 3-Oxotetradecanoyl-[acp] + NADPH + H+ (R04566, EC 1.1.1.100). Catalysed by 3-oxoacyl-[acyl-carrier protein] reductase: Daes_1968, Daes_2796.
(3R)-3-Hydroxytetradecanoyl-[acyl-carrier protein] => trans-Tetradec-2-enoyl-[acp]. (3R)-3-Hydroxytetradecanoyl-[acyl-carrier protein] <=> trans-Tetradec-2-enoyl-[acp] + H2O (R04568, EC 4.2.1.59). Catalysed by 3-hydroxyacyl-[acyl-carrier-protein] dehydratase: Daes_1402.
Tetradecanoyl-[acp] + Malonyl-[acyl-carrier protein] => 3-Oxohexadecanoyl-[acp]. Tetradecanoyl-[acp] + Malonyl-[acyl-carrier protein] <=> 3-Oxohexadecanoyl-[acp] + CO2 + Acyl-carrier protein (R04968, EC 2.3.1.179). Catalysed by 3-oxoacyl-[acyl-carrier-protein] synthase II: Daes_2794.
3-Oxohexadecanoyl-[acp] => (3R)-3-Hydroxypalmitoyl-[acyl-carrier protein]. (3R)-3-Hydroxypalmitoyl-[acyl-carrier protein] + NADP+ <=> 3-Oxohexadecanoyl-[acp] + NADPH + H+ (R04543, EC 1.1.1.100). Catalysed by 3-oxoacyl-[acyl-carrier protein] reductase: Daes_1968, Daes_2796.
(3R)-3-Hydroxypalmitoyl-[acyl-carrier protein] => trans-Hexadec-2-enoyl-[acp]. (3R)-3-Hydroxypalmitoyl-[acyl-carrier protein] <=> trans-Hexadec-2-enoyl-[acp] + H2O (R04544, EC 4.2.1.59). Catalysed by 3-hydroxyacyl-[acyl-carrier-protein] dehydratase: Daes_1402.
Hexadecanoic acid => Palmitoyl-CoA. ATP + Hexadecanoic acid + CoA <=> AMP + Palmitoyl-CoA + Diphosphate (R01280, EC 6.2.1.3). Catalysed by long-chain-fatty-acid---CoA ligase: Daes_2654, Daes_2852, Daes_2972.
Hexadecanoyl-[acp] => 3-Oxostearoyl-[acp]. Hexadecanoyl-[acp] + Malonyl-[acyl-carrier protein] <=> 3-Oxostearoyl-[acp] + Acyl-carrier protein + CO2 (R07762, EC 2.3.1.179). Catalysed by 3-oxoacyl-[acyl-carrier-protein] synthase II: Daes_2794.
3-Oxostearoyl-[acp] => (3R)-3-Hydroxyoctadecanoyl-[acyl-carrier protein]. 3-Oxostearoyl-[acp] + NADPH + H+ <=> (3R)-3-Hydroxyoctadecanoyl-[acyl-carrier protein] + NADP+ (R07763, EC 1.1.1.100). Catalysed by 3-oxoacyl-[acyl-carrier protein] reductase: Daes_1968, Daes_2796.
(3R)-3-Hydroxyoctadecanoyl-[acyl-carrier protein] => (2E)-Octadecenoyl-[acp]. (3R)-3-Hydroxyoctadecanoyl-[acyl-carrier protein] <=> (2E)-Octadecenoyl-[acp] + H2O (R07764, EC 2.3.1.-, 4.2.1.-). Catalysed by 3-hydroxyacyl-[acyl-carrier-protein] dehydratase: Daes_1402.

Modules complete in this genome
beta-Oxidation, acyl-CoA synthesis (M00086)
